2702.489 (emmamglass/bacterialvaginosis_interactions): Butanoate metabolism
Organism: Gardnerella vaginalis
4 reactions and 3 genes.
The model file names no subsystems; reactions are grouped by the subsystem or pathway that their identifiers have in BiGG, VMH, KEGG or MetaCyc, so a group may be only a fragment of its pathway.
The model names genes by KEGG entries, such as asx:CDL62_16360. These are probably homologs, not this organism's own genes.

1. rxn02527 (rxn02527_c), EC 1.1.1.-
   Butanal + NADH + H+ ⇌ n-Butanol + NAD  (cytosol)
   Genes: asx:CDL62_16360

2. ENZRXN-201-RXN (rxn19673_c), EC 1.1.1.-
   NADPH + H+ + Butanal ⇌ NADP + n-Butanol  (cytosol)
   Genes: asx:CDL62_16360

3. 4-Hydroxybutanoate:NAD+ oxidoreductase (rxn38972_c), EC 1.1.1.61, 1.2.1.16
   4-Oxobutanoate + NADH + H+ ⇌ 4-Hydroxybutanoate + NAD  (cytosol)
   Genes: gvh:HMPREF9231_0570

4. butanal dehydrogenase (rxn34627_c), EC 1.2.1.10, 1.2.1.57, 1.2.1.87
   NAD + CoA + Butanal ⇌ Butyryl-CoA + NADH + H+  (cytosol)
   Genes: gvh:HMPREF9231_0240

Genes: asx:CDL62_16360, gvh:HMPREF9231_0570, gvh:HMPREF9231_0240